One subsystem of Lactobacillus reuteri SD2112 (Tjmoutinho/Lactobacillus), a genome-scale metabolic model of Limosilactobacillus reuteri SD2112: 6 reactions and 2 genes.
The model file names no subsystems; reactions are grouped by the subsystem or pathway that their identifiers have in BiGG, VMH, KEGG or MetaCyc, so a group may be only a fragment of its pathway.

reaction | equation | compartment | EC | gene rule | PMID
(2S,3S)-3-hydroxy-2-methylbutanoyl-CoA:NAD+ oxidoreductase | NAD + 2-methyl-3-hydroxy-butyryl-CoA ⇌ NADH + H+ + 2-Methylacetoacetyl-CoA | cytosol | 1.1.1.178, 1.1.1.35 | 491077_._3_._peg_._365 or 491077_._3_._peg_._365 | -
acetyl-CoA:propanoyl-CoA 2-C-acetyltransferase | Acetyl-CoA + Propionyl-CoA ⇌ CoA + 2-Methylacetoacetyl-CoA | cytosol | 2.3.1.16, 2.3.1.9 | 491077_._3_._peg_._310 | -
(S)-3-Hydroxy-3-methylglutaryl-CoA hydro-lyase (trans-3-methylglutaconyl-CoA-forming) | HMG-CoA → H2O + 3-Methylglutaconyl-CoA | cytosol | 4.2.1.18 | - | -
3-Methylcrotonoyl-CoA:carbon-dioxide ligase (ADP-forming) | ADP + Phosphate + H+ + 3-Methylglutaconyl-CoA → ATP + H2CO3 + Dimethylacryloyl-CoA | cytosol | 6.4.1.4 | - | -
L-Isoleucine:2-oxoglutarate aminotransferase | 2-Oxoglutarate + L-Isoleucine → L-Glutamate + 3MOP | cytosol | 2.6.1.42 | - | -
(2S,3S)-3-Hydroxy-2-methylbutanoyl-CoA hydro-liase | 2-methyl-3-hydroxy-butyryl-CoA → H2O + Tiglyl-CoA | cytosol | 4.2.1.17 | - | -

Subsystem: Valine, leucine and isoleucine degradation